Benzoate degradation in Acinetobacter baumannii Naval 13
Subsystem of AGORA2 Acinetobacter baumannii Naval 13, a genome-scale metabolic model of Acinetobacter baumannii Naval 13, version 2.01. It holds 11 reactions and 16 genes.

reaction | equation | compartment | EC | gene rule | PMID
2-Oxo-2,5-dihydrofuran-5-acetate delta3-delat2-isomerase | Muconolactone <-> 5-Oxo-4,5-dihydrofuran-2-acetate | cytosol | 5.3.3.4 | ACINNAV13_RS07980 | -
3-oxoadipate enol-lactone hydrolase | 5-Oxo-4,5-dihydrofuran-2-acetate + H2O -> 3-Oxoadipate + H+ | cytosol | 3.1.1.24 | ACINNAV13_RS07780 or ACINNAV13_RS07960 | -
protocatechuate 3,4-dioxygenase | Protocatechuate + O2 -> 3-Carboxy-cis,cis-muconate + 2 H+ | cytosol | 1.13.11.3 | ACINNAV13_RS07800 or ACINNAV13_RS07795 | -
2-Carboxy-2,5-dihydro-5-oxofuran-2-acetate lyase (decyclizing) | 2-Carboxy-2,5-dihydro-5-oxofuran-2-acetate <-> 3-Carboxy-cis,cis-muconate + H+ | cytosol | 5.5.1.2 | ACINNAV13_RS07775 | -
3-oxoadipyl-CoA thiolase | CoA + 3-Oxoadipyl-CoA -> Acetyl-CoA + Succinyl-CoA | cytosol | 2.3.1.174 | - | -
benzoate 1,2-dioxygenase | benzoate + H+ + NADH + O2 -> cis-1,2-dihydroxycyclohexa-3,5-diene-1-carboxylate + NAD+ | cytosol | 1.14.12.10 | ACINNAV13_RS05865 or (ACINNAV13_RS07910 or ACINNAV13_RS05870 or ACINNAV13_RS20295) | -
1,2-dihydrodihydroxybenzoate dehydrogenase | cis-1,2-dihydroxycyclohexa-3,5-diene-1-carboxylate + NAD+ -> Catechol + CO2 + H+ + NADH | cytosol | 1.3.1.25 | ACINNAV13_RS20310 | -
catechol 1,2-dioxygenase | Catechol + O2 -> cis,cis-Muconate + H+ | cytosol | 1.13.11.1 | ACINNAV13_RS07975 | -
muconate cycloisomerase | cis,cis-Muconate + H+ <-> mucolactone | cytosol | 5.5.1.1 | ACINNAV13_RS07985 | -
Benzoate 1,2-dioxygenase, NADP | benzoate + H+ + NADPH + O2 -> cis-1,2-dihydroxycyclohexa-3,5-diene-1-carboxylate + NADP+ | cytosol | 1.14.12.10 | ACINNAV13_RS05865 or (ACINNAV13_RS07910 or ACINNAV13_RS05870 or ACINNAV13_RS20295) | -
4-carboxymuconolactone decarboxylase | 2-Carboxy-2,5-dihydro-5-oxofuran-2-acetate + H+ -> 5-Oxo-4,5-dihydrofuran-2-acetate + CO2 | cytosol | 4.1.1.44 | ACINNAV13_RS11415 or ACINNAV13_RS07450 or ACINNAV13_RS07790 | -

Genes: ACINNAV13_RS07980, ACINNAV13_RS07800, ACINNAV13_RS07795, ACINNAV13_RS05865, ACINNAV13_RS07910, ACINNAV13_RS05870, ACINNAV13_RS20295, ACINNAV13_RS20310, ACINNAV13_RS07975, ACINNAV13_RS11415, ACINNAV13_RS07450, ACINNAV13_RS07790, ACINNAV13_RS07985, ACINNAV13_RS07780, ACINNAV13_RS07960, ACINNAV13_RS07775